Tetrahydrobiopterin metabolism in Escherichia coli H730
Subsystem of AGORA2 Escherichia coli H730, a genome-scale metabolic model of Escherichia coli H730, version 2.01. It holds 3 reactions and 2 genes.

- 6,7-dihydrobiopterin + H+ + NADH → NAD+ + 5,6,7,8-tetrahydrobiopterin in the cytosol. 6, 7-Dihydropteridine Reductase (EC 1.5.1.34), encoded by ESSG_RS19570.
- GTP + H2O → 7,8-dihydroneopterin 3-triphosphate(4-) + Formate + H+ in the cytosol. GTP Cyclohydrolase I (EC 3.5.4.16), encoded by 656413.3.4051_1.peg.
- 6,7-dihydrobiopterin + H+ + NADPH → NADP+ + 5,6,7,8-tetrahydrobiopterin in the cytosol. NADPH:6, 7-Dihydropteridine Oxidoreductase Ec:1.5.1.34, encoded by ESSG_RS19570.

Genes: ESSG_RS19570, 656413.3.4051_1.peg